Lactobacillus agilis strain UMNLA3 (Tjmoutinho/Lactobacillus): Pyrimidine metabolism
Organism: Ligilactobacillus agilis
43 reactions and 35 genes.
The model file names no subsystems; reactions are grouped by the subsystem or pathway that their identifiers have in BiGG, VMH, KEGG or MetaCyc, so a group may be only a fragment of its pathway.

1. ATP:CMP phosphotransferase, EC 2.7.4.14, 2.7.4.25
   ATP + CMP + H+ ⇌ ADP + CDP  (cytosol)
   Genes: 1601_._17_._peg_._659

2. 2'-Deoxycytidine diphosphate:oxidized-thioredoxin 2'-oxidoreductase, EC 1.17.4.1
   CDP + trdrd → H2O + dCDP + trdox  (cytosol)
   Genes: 1601_._17_._peg_._1379 and 1601_._17_._peg_._1380 and 1601_._17_._peg_._1381

3. ATP:dCMP phosphotransferase, EC 2.7.4.14, 2.7.4.25
   ATP + H+ + dCMP ⇌ ADP + dCDP  (cytosol)
   Genes: 1601_._17_._peg_._659

4. NADPH:oxidized-thioredoxin oxidoreductase, EC 1.6.4.5, 1.8.1.9
   NADPH + H+ + trdox ⇌ NADP + trdrd  (cytosol)
   Genes: 1601_._17_._peg_._1696 or 1601_._17_._peg_._349

5. 2'-Deoxyuridine 5'-triphosphate:oxydized-thioredoxin 2'-oxidoreductase, EC 1.17.4.2
   CTP + trdrd → H2O + dCTP + trdox  (cytosol)
   Genes: 1601_._17_._peg_._533

6. 2'-Deoxyuridine 5'-triphosphate:oxydized-thioredoxin 2'-oxidoreductase, EC 1.17.4.2
   UTP + trdrd → H2O + dUTP + trdox  (cytosol)
   Genes: 1601_._17_._peg_._533

7. dUTP nucleotidohydrolase, EC 3.6.1.19, 3.6.1.23
   H2O + dUTP → PPi + 2 H+ + dUMP  (cytosol)
   Genes: 1601_._17_._peg_._475 or 1601_._17_._peg_._1065

8. ATP:deoxyuridine 5'-phosphotransferase, EC 2.7.1.21
   ATP + Deoxyuridine ⇌ ADP + H+ + dUMP  (cytosol)
   Genes: 1601_._17_._peg_._67

9. ATP:dUMP phosphotransferase, EC 2.7.4.4, 2.7.4.9
   ATP + H+ + dUMP ⇌ ADP + dUDP  (cytosol)
   Genes: 1601_._17_._peg_._821

10. 2'-Deoxyuridine 5'-monophosphate phosphohydrolase, EC 3.1.3.5
   H2O + dUMP → Phosphate + Deoxyuridine  (cytosol)
   Genes: 1601_._17_._peg_._290

11. deoxyuridine:orthophosphate 2-deoxy-D-ribosyltransferase, EC 2.4.2.1, 2.4.2.23, 2.4.2.3
   Phosphate + Deoxyuridine ⇌ Uracil + deoxyribose-1-phosphate  (cytosol)
   Genes: 1601_._17_._peg_._386 or 1601_._17_._peg_._382

12. 5,6-Dihydrouracil:NAD+ oxidoreductase, EC 1.3.1.1
   NAD + Hydrouracil ⇌ NADH + H+ + Uracil  (cytosol)
   Genes: 1601_._17_._peg_._2236

13. uracil hydro-lyase (adding D-ribose 5-phosphate;pseudouridine-5'-phosphate-forming), EC 3.2.-.-, 4.2.1.70
   Uracil + ribose-5-phosphate → H2O + Pseudouridine 5'-phosphate  (cytosol)
   Genes: 1601_._17_._peg_._1211 and 1601_._17_._peg_._1309 and 1601_._17_._peg_._1979

14. UMP:diphosphate phospho-alpha-D-ribosyltransferase, EC 2.4.2.9
   Uracil + PRPP → PPi + H+ + UMP  (cytosol)
   Genes: 1601_._17_._peg_._1212 and 1601_._17_._peg_._71

15. Uridine 5'-monophosphate phosphohydrolase, EC 3.1.3.5
   H2O + UMP → Phosphate + Uridine  (cytosol)
   Genes: 1601_._17_._peg_._290

16. Uridine:phosphate alpha-D-ribosyltransferase, EC 2.4.2.2, 2.4.2.3
   Phosphate + Uridine ⇌ Uracil + Ribose 1-phosphate  (cytosol)
   Genes: 1601_._17_._peg_._382

17. Cytidine:orthophosphate alpha-D-ribosyltransferase, EC 2.4.2.2
   Phosphate + Cytidine ⇌ Cytosine + Ribose 1-phosphate  (cytosol)
   Genes: 1601_._17_._peg_._382

18. GTP:uridine 5'-phosphotransferase, EC 2.7.1.48
   GTP + Uridine ⇌ GDP + H+ + UMP  (cytosol)
   Genes: 1601_._17_._peg_._2073

19. ATP:UMP phosphotransferase, EC 2.7.4.14, 2.7.4.22, 2.7.4.4
   ATP + H+ + UMP ⇌ ADP + UDP  (cytosol)
   Genes: 1601_._17_._peg_._1104 or 1601_._17_._peg_._821

20. ATP:uridine 5'-phosphotransferase, EC 2.7.1.48
   ATP + Uridine ⇌ ADP + H+ + UMP  (cytosol)
   Genes: 1601_._17_._peg_._2073

21. ITP:uridine 5'-phosphotransferase, EC 2.7.1.48
   ITP + Uridine ⇌ H+ + IDP + UMP  (cytosol)
   Genes: 1601_._17_._peg_._2073

22. ITP:cytidine 5'-phosphotransferase, EC 2.7.1.48
   ITP + Cytidine ⇌ CMP + H+ + IDP  (cytosol)
   Genes: 1601_._17_._peg_._659

23. 5,10-Methylenetetrahydrofolate:dUMP C-methyltransferase, EC 2.1.1.45
   5-10-Methylenetetrahydrofolate + dUMP → dTMP + Dihydrofolate  (cytosol)
   Genes: 1601_._17_._peg_._1258

24. Thymidylate 5'-phosphohydrolase, EC 3.1.3.35, 3.1.3.5
   H2O + dTMP → Phosphate + Thymidine  (cytosol)
   Genes: 1601_._17_._peg_._290

25. ATP:thymidine 5'-phosphotransferase, EC 2.7.1.21
   ATP + Thymidine ⇌ ADP + H+ + dTMP  (cytosol)
   Genes: 1601_._17_._peg_._67

26. ATP:dTMP phosphotransferase, EC 2.7.4.12, 2.7.4.13, 2.7.4.9
   ATP + H+ + dTMP ⇌ ADP + dTDP  (cytosol)
   Genes: 1601_._17_._peg_._1389

27. 2'-Deoxyuridine 5'-diphosphate:oxidized-thioredoxin 2'-oxidoreductase, EC 1.17.4.1
   UDP + trdrd → H2O + dUDP + trdox  (cytosol)
   Genes: 1601_._17_._peg_._1379 and 1601_._17_._peg_._1380 and 1601_._17_._peg_._1381

28. 2'-Deoxycytidine 5'-monophosphate phosphohydrolase, EC 3.1.3.-, 3.1.3.5
   H2O + dCMP → Phosphate + Deoxycytidine  (cytosol)
   Genes: 1601_._17_._peg_._290

29. Deoxycytidine aminohydrolase, EC 3.5.4.14, 3.5.4.5
   H2O + H+ + Deoxycytidine → NH3 + Deoxyuridine  (cytosol)
   Genes: 1601_._17_._peg_._1834

30. dCMP aminohydrolase, EC 3.5.4.12
   H2O + H+ + dCMP → NH3 + dUMP  (cytosol)
   Genes: 1601_._17_._peg_._967

31. Orotidine-5'-phosphate:diphosphate phospho-alpha-D-ribosyl-transferase, EC 2.4.2.10
   PRPP + Orotate → PPi + H+ + Orotidylic acid  (cytosol)
   Genes: 1601_._17_._peg_._1220 or 1601_._17_._peg_._399

32. orotidine-5'-phosphate carboxy-lyase (UMP-forming), EC 4.1.1.23
   H+ + Orotidylic acid → CO2 + UMP  (cytosol)
   Genes: 1601_._17_._peg_._1219

33. (S)-Dihydroorotate amidohydrolase, EC 3.5.2.3
   H2O + S-Dihydroorotate ⇌ H+ + N-Carbamoyl-L-aspartate  (cytosol)
   Genes: 1601_._17_._peg_._1215

34. Cytidine-5'-monophosphate phosphohydrolase, EC 3.1.3.5, 3.1.3.91
   H2O + CMP → Phosphate + Cytidine  (cytosol)
   Genes: 1601_._17_._peg_._290

35. GTP:cytidine 5'-phosphotransferase, EC 2.7.1.-, 2.7.1.48
   GTP + Cytidine ⇌ GDP + CMP + H+  (cytosol)
   Genes: 1601_._17_._peg_._2073

36. ATP:cytidine 5'-phosphotransferase, EC 2.7.1.-, 2.7.1.213, 2.7.1.48
   ATP + Cytidine ⇌ ADP + CMP + H+  (cytosol)
   Genes: 1601_._17_._peg_._2073

37. UTP:cytidine 5'-phosphotransferase, EC 2.7.1.48
   UTP + Cytidine ⇌ UDP + CMP + H+  (cytosol)
   Genes: 1601_._17_._peg_._2073

38. Cytidine aminohydrolase, EC 3.5.4.5
   H2O + H+ + Cytidine → NH3 + Uridine  (cytosol)
   Genes: 1601_._17_._peg_._1834

39. UTP:L-glutamine amido-ligase (ADP-forming), EC 6.3.4.2
   H2O + ATP + L-Glutamine + UTP → ADP + Phosphate + L-Glutamate + CTP + 2 H+  (cytosol)
   Genes: 1601_._17_._peg_._1886 or 1601_._17_._peg_._1444

40. UTP:ammonia ligase(ADP-forming), EC 6.3.4.2
   ATP + NH3 + UTP ⇌ ADP + Phosphate + CTP + 2 H+  (cytosol)
   Genes: 1601_._17_._peg_._1886 or 1601_._17_._peg_._1444

41. hydrogen-carbonate:L-glutamine amido-ligase (ADP-forming, carbamate-phosphorylating), EC 6.3.5.5
   H2O + 2 ATP + L-Glutamine + H2CO3 → 2 ADP + Phosphate + L-Glutamate + 2 H+ + Carbamoylphosphate  (cytosol)
   Genes: 1601_._17_._peg_._1216 and 1601_._17_._peg_._1217

42. Carbamoyl-phosphate:L-aspartate carbamoyltransferase, EC 2.1.3.2
   L-Aspartate + Carbamoylphosphate → Phosphate + H+ + N-Carbamoyl-L-aspartate  (cytosol)
   Genes: 1601_._17_._peg_._1214

43. 5,6-Dihydrothymine:NAD+ oxidoreductase, EC 1.3.1.1
   NAD + Dihydrothymine ⇌ NADH + H+ + Thymine  (cytosol)
   Genes: 1601_._17_._peg_._2236